Cardiolipin Biosynthesis CL(14:0/16:0/20:4(5Z,8Z,11Z,14Z)/22:5(7Z,10Z,13Z,16Z,19Z)) (PW201589)

Organism: Homo sapiens
Category: Metabolic

Summary
Cardiolipin (CL) is an important component of the inner mitochondrial membrane where it constitutes about 20% of the total lipid composition. It is essential for the optimal function of numerous enzymes that are involved in mitochondrial energy metabolism (Wikipedia). Cardiolipin biosynthesis occurs mainly in the mitochondria, but there also exists an alternative synthesis route for CDP-diacylglycerol that takes place in the endoplasmic reticulum. This second route may supplement this pathway. All membrane-localized enzymes are coloured dark green in the image. First, dihydroxyacetone phosphate (or glycerone phosphate) from glycolysis is used by the cytosolic enzyme glycerol-3-phosphate dehydrogenase [NAD(+)] to synthesize sn-glycerol 3-phosphate. Second, the mitochondrial outer membrane enzyme glycerol-3-phosphate acyltransferase esterifies an acyl-group to the sn-1 position of sn-glycerol 3-phosphate to form 1-acyl-sn-glycerol 3-phosphate (lysophosphatidic acid or LPA). Third, the enzyme 1-acyl-sn-glycerol-3-phosphate acyltransferase converts LPA into phosphatidic acid (PA or 1,2-diacyl-sn-glycerol 3-phosphate) by esterifying an acyl-group to the sn-2 position of the glycerol backbone. PA is then transferred to the inner mitochondrial membrane to continue cardiolipin synthesis. Fourth, magnesium-dependent phosphatidate cytidylyltransferase catalyzes the conversion of PA into CDP-diacylglycerol. Fifth, CDP-diacylglycerol--glycerol-3-phosphate 3-phosphatidyltransferase synthesizes phosphatidylglycerophosphate (PGP). Sixth, phosphatidylglycerophosphatase and protein-tyrosine phosphatase dephosphorylates PGP to form phosphatidylglycerol (PG). Last, cardiolipin synthase catalyzes the synthesis of cardiolipin by transferring a phosphatidyl group from a second CDP-diacylglycerol to PG. It requires a divalent metal cation cofactor.

Reactions among these elements
1. Dihydroxyacetone phosphate + NADH => Glycerol 3-phosphate + NAD; catalyst: Glycerol-3-phosphate dehydrogenase [NAD(+)], cytoplasmic (GPD1)
2. CDP-DG(14:0/16:0) + Glycerol 3-phosphate => PGP(14:0/16:0) + Cytidine monophosphate; catalyst: CDP-diacylglycerol--glycerol-3-phosphate 3-phosphatidyltransferase, mitochondrial
3. Tetradecanoyl-CoA  + Glycerol 3-phosphate => Coenzyme A + LysoPA(14:0/0:0); catalyst: Glycerol-3-phosphate acyltransferase (GPAM), glycerol-3-phosphate acyltransferase

Proteins
Glycerol-3-phosphate dehydrogenase [NAD(+)], cytoplasmic (GPD1, P21695); 1-Acyl-sn-glycerol-3-phosphate acyltransferase epsilon (AGPAT5, Q9NUQ2); Phosphatidate cytidylyltransferase 2 (CDS2, O95674); CDP-diacylglycerol--glycerol-3-phosphate 3-phosphatidyltransferase, mitochondrial (PGS1, Q32NB8); Phosphatidylglycerophosphatase and protein-tyrosine phosphatase 1 (PTPMT1, Q8WUK0); Cardiolipin synthase (CRLS1, Q9UJA2); Glycerol-3-phosphate acyltransferase

Genes in the diagram
GPAM

Metabolites
CDP-DG(14:0/16:0); CDP-DG(20:4(5Z,8Z,11Z,14Z)/22:5(7Z,10Z,13Z,16Z,19Z)); Coenzyme A; Cytidine monophosphate; Cytidine triphosphate; Dihydroxyacetone phosphate; Glycerol 3-phosphate; Hydrogen Ion; LysoPA(14:0/0:0); NAD; NADH; PA(14:0/16:0); PG(16:0/16:0); PGP(14:0/16:0); Phosphate; Pyrophosphate; Tetradecanoyl-CoA ; Water

References
PMID 16678169, PMID 21173190, PMID 22409430, PMID 16460752